Cardiolipin Biosynthesis CL(20:2(11Z,14Z)/20:5(5Z,8Z,11Z,14Z,17Z)/14:0/20:2(11Z,14Z)) (SMP0251527)

Organism: Homo sapiens
Category: Metabolite Pathway / Metabolic

Summary
Cardiolipin (CL) is an important component of the inner mitochondrial membrane where it constitutes about 20% of the total lipid composition. It is essential for the optimal function of numerous enzymes that are involved in mitochondrial energy metabolism (Wikipedia). Cardiolipin biosynthesis occurs mainly in the mitochondria, but there also exists an alternative synthesis route for CDP-diacylglycerol that takes place in the endoplasmic reticulum. This second route may supplement this pathway. All membrane-localized enzymes are coloured dark green in the image. First, dihydroxyacetone phosphate (or glycerone phosphate) from glycolysis is used by the cytosolic enzyme glycerol-3-phosphate dehydrogenase [NAD(+)] to synthesize sn-glycerol 3-phosphate. Second, the mitochondrial outer membrane enzyme glycerol-3-phosphate acyltransferase esterifies an acyl-group to the sn-1 position of sn-glycerol 3-phosphate to form 1-acyl-sn-glycerol 3-phosphate (lysophosphatidic acid or LPA). Third, the enzyme 1-acyl-sn-glycerol-3-phosphate acyltransferase converts LPA into phosphatidic acid (PA or 1,2-diacyl-sn-glycerol 3-phosphate) by esterifying an acyl-group to the sn-2 position of the glycerol backbone. PA is then transferred to the inner mitochondrial membrane to continue cardiolipin synthesis. Fourth, magnesium-dependent phosphatidate cytidylyltransferase catalyzes the conversion of PA into CDP-diacylglycerol. Fifth, CDP-diacylglycerol--glycerol-3-phosphate 3-phosphatidyltransferase synthesizes phosphatidylglycerophosphate (PGP). Sixth, phosphatidylglycerophosphatase and protein-tyrosine phosphatase dephosphorylates PGP to form phosphatidylglycerol (PG). Last, cardiolipin synthase catalyzes the synthesis of cardiolipin by transferring a phosphatidyl group from a second CDP-diacylglycerol to PG. It requires a divalent metal cation cofactor.

Proteins
Glycerol-3-phosphate dehydrogenase [NAD(+)], cytoplasmic (GPD1, P21695); 1-Acyl-sn-glycerol-3-phosphate acyltransferase epsilon (AGPAT5, Q9NUQ2); Phosphatidate cytidylyltransferase 2 (CDS2, O95674); CDP-diacylglycerol--glycerol-3-phosphate 3-phosphatidyltransferase, mitochondrial (PGS1, Q32NB8); Phosphatidylglycerophosphatase and protein-tyrosine phosphatase 1 (PTPMT1, Q8WUK0); Cardiolipin synthase (CRLS1, Q9UJA2); Glycerol-3-phosphate acyltransferase

Genes in the diagram
GPAM

Metabolites
Coenzyme A; Cytidine monophosphate; Cytidine triphosphate; Dihydroxyacetone phosphate; Eicosadienoyl-CoA; Eicosapentaenoyl-CoA; Glycerol 3-phosphate; Hydrogen Ion; LysoPA(20:2(11Z,14Z)/0:0); NAD; NADH; PA(20:2(11Z,14Z)/20:5(5Z,8Z,11Z,14Z,17Z)); PG(16:0/16:0); Phosphate; Pyrophosphate; Water

Reactions among these elements
1. Dihydroxyacetone phosphate + NADH => Glycerol 3-phosphate + NAD; catalysed by Glycerol-3-phosphate dehydrogenase [NAD(+)], cytoplasmic (GPD1)
2. Eicosadienoyl-CoA + Glycerol 3-phosphate => Coenzyme A + LysoPA(20:2(11Z,14Z)/0:0); catalysed by Glycerol-3-phosphate acyltransferase (GPAM)
3. LysoPA(20:2(11Z,14Z)/0:0) + Eicosapentaenoyl-CoA => Coenzyme A + PA(20:2(11Z,14Z)/20:5(5Z,8Z,11Z,14Z,17Z)); catalysed by 1-Acyl-sn-glycerol-3-phosphate acyltransferase epsilon

References
PMID 16678169, PMID 21173190, PMID 22409430, PMID 18238778, PMID 24549054, PMID 7772607, PMID 14702039, PMID 17974005